Amino Acid Metabolism in an organism or community that the file does not name
Subsystem of iSG_2 (TrinhLab/ctherm-gem), a genome-scale metabolic model of an organism or community that the file does not name. It holds 4 reactions and 6 genes.
The model file names no subsystems; reactions are grouped by the subsystem or pathway that their identifiers have in BiGG, VMH, KEGG or MetaCyc, so a group may be only a fragment of its pathway.

reaction | equation | compartment | EC | gene rule | PMID
CITCIb: 3-methylmalate hydratase | Citraconate + H2O <-> D-erythro-3-Methylmalate | cytosol | 4.2.1.35 | leuC [CLO1313_RS14655] or leuD [CLO1313_RS14650] | -
CITMS: Citramalate synthase | Acetyl-CoA + H2O + Pyruvate -> Citramalate + CoA | cytosol | - | CLO1313_RS04395 or CLO1313_RS00545 | -
LDAPAT: LL-diaminopimelate aminotransferase | LL-2,6-Diaminoheptanedioate + 2-Oxoglutarate <-> L-Glutamate + H2O + H+ + 2,3,4,5-Tetrahydrodipicolinate | cytosol | 2.6.1.83 | CLO1313_RS03360 | -
ORNTAC: Ornithine transacetylase | N2-Acetyl-L-ornithine + L-Glutamate <-> N-Acetyl-L-glutamate + L Ornithine | cytosol | 2.3.1.35 | CLO1313_RS10900 | -

Genes: leuC, leuD, CLO1313_RS04395, CLO1313_RS00545, CLO1313_RS03360, CLO1313_RS10900